One subsystem of Gut microbiome atlas model msp_0469c, a genome-scale metabolic model of Bifidobacterium scardovii (metagenomic species pangenome msp_0469c): 153 reactions.
The model file names no subsystems; reactions are grouped by the subsystem or pathway that their identifiers have in BiGG, VMH, KEGG or MetaCyc, so a group may be only a fragment of its pathway.

reaction | equation | compartment | EC | gene rule | PMID
t_Cl | Cl- [boundary] <-> Cl- [cytosol] | several | - | - | -
t_Sulfate | Sulfate [boundary] <-> Sulfate [cytosol] | several | - | - | -
t_Cu2+ | Cu2+ [boundary] <-> Cu2+ [cytosol] | several | - | - | -
t_Mg | Mg [boundary] <-> Mg [cytosol] | several | - | - | -
t_Ca2+ | Ca2+ [boundary] <-> Ca2+ [cytosol] | several | - | - | -
t_NH3 | NH3 [boundary] <-> NH3 [cytosol] | several | - | - | -
t_H2O | H2O [boundary] <-> H2O [cytosol] | several | - | - | -
t_Biomass | Biomass [boundary] <-> Biomass [cytosol] | several | - | - | -
t_Butyrate | Butyrate [boundary] <-> Butyrate [cytosol] | several | - | - | -
t_D-Lactate | D-Lactate [boundary] <-> D-Lactate [cytosol] | several | - | - | -
t_Ethanol | Ethanol [boundary] <-> Ethanol [cytosol] | several | - | - | -
t_Formate | Formate [boundary] <-> Formate [cytosol] | several | - | - | -
t_L-Lactate | L-Lactate [boundary] <-> L-Lactate [cytosol] | several | - | - | -
t_Phosphate | Phosphate [boundary] <-> Phosphate [cytosol] | several | - | - | -
t_Propionate | Propionate [boundary] <-> Propionate [cytosol] | several | - | - | -
t_O2 | O2 [boundary] <-> O2 [cytosol] | several | - | - | -
t_D-Glucose | D-Glucose [boundary] <-> D-Glucose [cytosol] | several | - | - | -
t_CO2 | CO2 [boundary] <-> CO2 [cytosol] | several | - | - | -
t_Acetate | Acetate [boundary] <-> Acetate [cytosol] | several | - | - | -
t_Succinate | Succinate [boundary] <-> Succinate [cytosol] | several | - | - | -
t_(S,S)-2,3-Butanediol | (S,S)-2,3-Butanediol [boundary] <-> (S,S)-2,3-Butanediol [cytosol] | several | - | - | -
t_H2S | H2S [boundary] <-> H2S [cytosol] | several | - | - | -
t_Fe2 | Fe2+ [boundary] <-> Fe2+ [cytosol] | several | - | - | -
t_fe3 | fe3 [boundary] <-> fe3 [cytosol] | several | - | - | -
t_Acetaldehyde | Acetaldehyde [boundary] <-> Acetaldehyde [cytosol] | several | - | - | -
t_Adenosine | Adenosine [boundary] <-> Adenosine [cytosol] | several | - | - | -
t_Allantoin | Allantoin [boundary] <-> Allantoin [cytosol] | several | - | - | -
t_AMP | AMP [boundary] <-> AMP [cytosol] | several | - | - | -
t_Amylotriose | Amylotriose [boundary] <-> Amylotriose [cytosol] | several | - | - | -
t_Choline | Choline [boundary] <-> Choline [cytosol] | several | - | - | -
t_Cytidine | Cytidine [boundary] <-> Cytidine [cytosol] | several | - | - | -
t_Cytosine | Cytosine [boundary] <-> Cytosine [cytosol] | several | - | - | -
t_DAlanine | D-Alanine [boundary] <-> D-Alanine [cytosol] | several | - | - | -
t_Deoxyadenosine | Deoxyadenosine [boundary] <-> Deoxyadenosine [cytosol] | several | - | - | -
t_Deoxycytidine | Deoxycytidine [boundary] <-> Deoxycytidine [cytosol] | several | - | - | -
t_Deoxyguanosine | Deoxyguanosine [boundary] <-> Deoxyguanosine [cytosol] | several | - | - | -
t_Deoxyinosine | Deoxyinosine [boundary] <-> Deoxyinosine [cytosol] | several | - | - | -
t_Deoxyuridine | Deoxyuridine [boundary] <-> Deoxyuridine [cytosol] | several | - | - | -
t_DRibose | D-Ribose [boundary] <-> D-Ribose [cytosol] | several | - | - | -
t_DSerine | D-Serine [boundary] <-> D-Serine [cytosol] | several | - | - | -
t_GLUM | GLUM [boundary] <-> GLUM [cytosol] | several | - | - | -
t_Glycerol | Glycerol [boundary] <-> Glycerol [cytosol] | several | - | - | -
t_GSH | GSH [boundary] <-> GSH [cytosol] | several | - | - | -
t_Guanine | Guanine [boundary] <-> Guanine [cytosol] | several | - | - | -
t_H2S2O3 | H2S2O3 [boundary] <-> H2S2O3 [cytosol] | several | - | - | -
t_Heme | Heme [boundary] <-> Heme [cytosol] | several | - | - | -
t_Homocysteine | Homocysteine [boundary] <-> Homocysteine [cytosol] | several | - | - | -
t_HYXN | HYXN [boundary] <-> HYXN [cytosol] | several | - | - | -
t_Inosine | Inosine [boundary] <-> Inosine [cytosol] | several | - | - | -
t_LACT | LACT [boundary] <-> LACT [cytosol] | several | - | - | -
t_LAlanine | L-Alanine [boundary] <-> L-Alanine [cytosol] | several | - | - | -
t_LArabinose | L-Arabinose [boundary] <-> L-Arabinose [cytosol] | several | - | - | -
t_LArginine | L-Arginine [boundary] <-> L-Arginine [cytosol] | several | - | - | -
t_LAsparagine | L-Asparagine [boundary] <-> L-Asparagine [cytosol] | several | - | - | -
t_LAspartate | L-Aspartate [boundary] <-> L-Aspartate [cytosol] | several | - | - | -
t_LCysteine | L-Cysteine [boundary] <-> L-Cysteine [cytosol] | several | - | - | -
t_LGlutamate | L-Glutamate [boundary] <-> L-Glutamate [cytosol] | several | - | - | -
t_LGlutamine | L-Glutamine [boundary] <-> L-Glutamine [cytosol] | several | - | - | -
t_LHistidine | L-Histidine [boundary] <-> L-Histidine [cytosol] | several | - | - | -
t_LInositol | L-Inositol [boundary] <-> L-Inositol [cytosol] | several | - | - | -
t_LIsoleucine | L-Isoleucine [boundary] <-> L-Isoleucine [cytosol] | several | - | - | -
t_LLeucine | L-Leucine [boundary] <-> L-Leucine [cytosol] | several | - | - | -
t_LLysine | L-Lysine [boundary] <-> L-Lysine [cytosol] | several | - | - | -
t_LMethionine | L-Methionine [boundary] <-> L-Methionine [cytosol] | several | - | - | -
t_LPhenylalanine | L-Phenylalanine [boundary] <-> L-Phenylalanine [cytosol] | several | - | - | -
t_LThreonine | L-Threonine [boundary] <-> L-Threonine [cytosol] | several | - | - | -
t_LTryptophan | L-Tryptophan [boundary] <-> L-Tryptophan [cytosol] | several | - | - | -
t_LTyrosine | L-Tyrosine [boundary] <-> L-Tyrosine [cytosol] | several | - | - | -
t_LValine | L-Valine [boundary] <-> L-Valine [cytosol] | several | - | - | -
t_Maltose | Maltose [boundary] <-> Maltose [cytosol] | several | - | - | -
t_Niacin | Niacin [boundary] <-> Niacin [cytosol] | several | - | - | -
t_Ornithine | Ornithine [boundary] <-> Ornithine [cytosol] | several | - | - | -
t_PPi | PPi [boundary] <-> PPi [cytosol] | several | - | - | -
t_Pyridoxol | Pyridoxol [boundary] <-> Pyridoxol [cytosol] | several | - | - | -
t_XAN | XAN [boundary] <-> XAN [cytosol] | several | - | - | -
t_5Deoxyadenosine | 5'-Deoxyadenosine [boundary] <-> 5'-Deoxyadenosine [cytosol] | several | - | - | -
t_Acetoacetate | Acetoacetate [boundary] <-> Acetoacetate [cytosol] | several | - | - | -
t_Carnosine | Carnosine [boundary] <-> Carnosine [cytosol] | several | - | - | -
t_Citrate | Citrate [boundary] <-> Citrate [cytosol] | several | - | - | -
t_CysGly | Cys-Gly [boundary] <-> Cys-Gly [cytosol] | several | - | - | -
t_Glycine | Glycine [boundary] <-> Glycine [cytosol] | several | - | - | -
t_Glycolaldehyde | Glycolaldehyde [boundary] <-> Glycolaldehyde [cytosol] | several | - | - | -
t_LProline | L-Proline [boundary] <-> L-Proline [cytosol] | several | - | - | -
t_Maltohexaose | Maltohexaose [boundary] <-> Maltohexaose [cytosol] | several | - | - | -
t_Methanol | Methanol [boundary] <-> Methanol [cytosol] | several | - | - | -
t_NAcetylDglucosamine | N-Acetyl-D-glucosamine [boundary] <-> N-Acetyl-D-glucosamine [cytosol] | several | - | - | -
t_Putrescine | Putrescine [boundary] <-> Putrescine [cytosol] | several | - | - | -
t_Pyridoxal | Pyridoxal [boundary] <-> Pyridoxal [cytosol] | several | - | - | -
t_Riboflavin | Riboflavin [boundary] <-> Riboflavin [cytosol] | several | - | - | -
t_Sorbitol | Sorbitol [boundary] <-> Sorbitol [cytosol] | several | - | - | -
t_Spermidine | Spermidine [boundary] <-> Spermidine [cytosol] | several | - | - | -
t_Sucrose | Sucrose [boundary] <-> Sucrose [cytosol] | several | - | - | -
t_Taurine | Taurine [boundary] <-> Taurine [cytosol] | several | - | - | -
t_Thiamin | Thiamin [boundary] <-> Thiamin [cytosol] | several | - | - | -
t_Thyminose | Thyminose [boundary] <-> Thyminose [cytosol] | several | - | - | -
t_TRHL | TRHL [boundary] <-> TRHL [cytosol] | several | - | - | -
t_Uracil | Uracil [boundary] <-> Uracil [cytosol] | several | - | - | -
t_Uridine | Uridine [boundary] <-> Uridine [cytosol] | several | - | - | -
t_Mn2+ | Mn2+ [boundary] <-> Mn2+ [cytosol] | several | - | - | -
t_Formaldehyde | Formaldehyde [boundary] <-> Formaldehyde [cytosol] | several | - | - | -
t_Fumarate | Fumarate [boundary] <-> Fumarate [cytosol] | several | - | - | -
t_Oxidized glutathione | Oxidized glutathione [boundary] <-> Oxidized glutathione [cytosol] | several | - | - | -
t_Adenine | Adenine [boundary] <-> Adenine [cytosol] | several | - | - | -
t_Nicotinamide | Nicotinamide [boundary] <-> Nicotinamide [cytosol] | several | - | - | -
t_Co2+ | Co2+ [boundary] <-> Co2+ [cytosol] | several | - | - | -
t_D-Glutamate | D-Glutamate [boundary] <-> D-Glutamate [cytosol] | several | - | - | -
t_Nitrate | Nitrate [boundary] <-> Nitrate [cytosol] | several | - | - | -
t_Chorismate | Chorismate [boundary] <-> Chorismate [cytosol] | several | - | - | -
t_Folate | Folate [boundary] <-> Folate [cytosol] | several | - | - | -
t_Siroheme | Siroheme [boundary] <-> Siroheme [cytosol] | several | - | - | -
t_Menaquinone 7 | Menaquinone 7 [boundary] <-> Menaquinone 7 [cytosol] | several | - | - | -
NADH dehydrogenase (menaquinone-7 & 4 protons) | NADH [cytosol] + 5 H+ [cytosol] + Menaquinone 7 [cytosol] -> NAD [cytosol] + mql7 [cytosol] + 4 H+ [extracellularC] | several | 1.6.5.3 | - | -
NADH dehydrogenase (Menaquinone 7 & 2 protons) | NADH [cytosol] + 3 H+ [cytosol] + Menaquinone 7 [cytosol] -> NAD [cytosol] + mql7 [cytosol] + 2 H+ [extracellularC] | several | - | - | -
t_2-Demethylmenaquinone 8 | 2-Demethylmenaquinone 8 [boundary] <-> 2-Demethylmenaquinone 8 [cytosol] | several | - | - | -
NADH dehydrogenase (demethylmenaquinone-8 & 3 protons) (periplasm) | NADH [cytosol] + 2-Demethylmenaquinone 8 [cytosol] + H+ [extracellularC] -> NAD [cytosol] + 2-Demethylmenaquinol 8 [cytosol] | several | 1.6.5.3 | - | -
NADH dehydrogenase (demethylmenaquinone-8 & 2.8 protons) | NADH [cytosol] + 3.8 H+ [cytosol] + 2-Demethylmenaquinone 8 [cytosol] -> NAD [cytosol] + 2-Demethylmenaquinol 8 [cytosol] + 2.8 H+ [extracellularC] | several | 1.6.5.3 | - | -
t_Menaquinone 8 | Menaquinone 8 [boundary] <-> Menaquinone 8 [cytosol] | several | - | - | -
NADH dehydrogenase (menaquinone-8 & 3 protons) (periplasm) | NADH [cytosol] + 4 H+ [cytosol] + Menaquinone 8 [cytosol] -> NAD [cytosol] + Menaquinol 8 [cytosol] + 3 H+ [extracellularC] | several | 1.6.5.3 | - | -
NADH dehydrogenase (menaquinone-8 & 2 protons) | NADH [cytosol] + 3 H+ [cytosol] + Menaquinone 8 [cytosol] -> NAD [cytosol] + Menaquinol 8 [cytosol] + 2 H+ [extracellularC] | several | 1.6.5.3 | - | -
t_Ubiquinone-8 | Ubiquinone-8 [boundary] <-> Ubiquinone-8 [cytosol] | several | - | - | -
t_2-Oxobutyrate | 2-Oxobutyrate [boundary] <-> 2-Oxobutyrate [cytosol] | several | - | - | -
t_3MOP | 3MOP [boundary] <-> 3MOP [cytosol] | several | - | - | -
t_ABEE | ABEE [boundary] <-> ABEE [cytosol] | several | - | - | -
t_Neu5Ac | Neu5Ac [boundary] <-> Neu5Ac [cytosol] | several | - | - | -
t_Glycerol-3-phosphate | Glycerol-3-phosphate [boundary] <-> Glycerol-3-phosphate [cytosol] | several | - | - | -
t_H+ | H+ [boundary] <-> H+ [cytosol] | several | - | - | -
t_indol | indol [boundary] <-> indol [cytosol] | several | - | - | -
t_Nicotinamide ribonucleotide | Nicotinamide ribonucleotide [boundary] <-> Nicotinamide ribonucleotide [cytosol] | several | - | - | -
t_PAN | PAN [boundary] <-> PAN [cytosol] | several | - | - | -
t_Pyridoxal phosphate | Pyridoxal phosphate [boundary] <-> Pyridoxal phosphate [cytosol] | several | - | - | -
t_Zn2+ | Zn2+ [boundary] <-> Zn2+ [cytosol] | several | - | - | -
t_1,2-Diacyl-sn-glycerol dioctadecanoyl | 1,2-Diacyl-sn-glycerol dioctadecanoyl [boundary] <-> 1,2-Diacyl-sn-glycerol dioctadecanoyl [cytosol] | several | - | - | -
t_meso-2,6-Diaminopimelate | meso-2,6-Diaminopimelate [boundary] <-> meso-2,6-Diaminopimelate [cytosol] | several | - | - | -
t_L-Serine | L-Serine [boundary] <-> L-Serine [cytosol] | several | - | - | -
t_D-Fructose | D-Fructose [boundary] <-> D-Fructose [cytosol] | several | - | - | -
t_D-Mannose | D-Mannose [boundary] <-> D-Mannose [cytosol] | several | - | - | -
t_beta D-Galactose | beta D-Galactose [boundary] <-> beta D-Galactose [cytosol] | several | - | - | -
t_L-Fucose | L-Fucose [boundary] <-> L-Fucose [cytosol] | several | - | - | -
t_Arabinan | Arabinan [boundary] <-> Arabinan [cytosol] | several | - | - | -
t_Starch | Starch [boundary] <-> Starch [cytosol] | several | - | - | -
t_octanoate | octanoate [boundary] <-> octanoate [cytosol] | several | - | - | -
t_Melibiose | Melibiose [boundary] <-> Melibiose [cytosol] | several | - | - | -
t_Amylose | Amylose [boundary] <-> Amylose [cytosol] | several | - | - | -
t_Raffinose_Melitose | Melitose [boundary] <-> Melitose [cytosol] | several | - | - | -
t_Isovaleric_acid | Isovaleric acid [boundary] <-> Isovaleric acid [cytosol] | several | - | - | -
t_H2O2 | H2O2 [boundary] <-> H2O2 [cytosol] | several | - | - | -
t_Nitric_oxide | NO [boundary] <-> NO [cytosol] | several | - | - | -
NADH dehydrogenase (ubiquinone-8 & 3 protons) (periplasm) | NADH [cytosol] + 4 H+ [cytosol] + Ubiquinone-8 [cytosol] -> NAD [cytosol] + Ubiquinol-8 [cytosol] + 3 H+ [extracellularC] | several | 1.6.5.3 | - | -
NADH:ubiquinone oxidoreductase | QH2 [cytosol] -> Q [cytosol] + 2 H+ [extracellularC] | several | 1.6.5.3, 1.6.99.3 | - | -
NADH dehydrogenase (ubiquinone-8 & 4 protons) | NADH [cytosol] + 5 H+ [cytosol] + Ubiquinone-8 [cytosol] -> NAD [cytosol] + Ubiquinol-8 [cytosol] + 4 H+ [extracellularC] | several | 1.6.5.3 | - | -
NADH dehydrogenase (methylmenaquinone-7 & 4 protons) | NADH [cytosol] + 5 H+ [cytosol] + methylmenaquinone 7 [cytosol] -> NAD [cytosol] + methymenaquinol 7 [cytosol] + 4 H+ [extracellularC] | several | 1.6.5.3 | - | -
NADH dehydrogenase (ubiquinone-8 & 3.5 protons) | NADH [cytosol] + 4.5 H+ [cytosol] + Ubiquinone-8 [cytosol] -> NAD [cytosol] + Ubiquinol-8 [cytosol] + 3.5 H+ [extracellularC] | several | 1.6.5.3 | - | -
t_Sulfite | Sulfite [boundary] <-> Sulfite [cytosol] | several | - | - | -

Subsystem: Transport